One subsystem of SRR9206341.asm1 (Gibbons-Lab/2021_microbiome_course_data), a genome-scale metabolic model of an organism or community that the file does not name: 17 reactions and 12 genes.
The model file names no subsystems; reactions are grouped by the subsystem or pathway that their identifiers have in BiGG, VMH, KEGG or MetaCyc, so a group may be only a fragment of its pathway.

1. AAAN
   Acetaldehyde + Acetyl-CoA + H+ + NADH ⇌ S-acetoin + CoA + NAD+  (cytosol)
   Genes: k141_16_1

2. Alcohol dehydrogenase (butanol) NADP depnedent, EC 1.1.1.-, 1.1.1.1, 1.1.1.188, 1.1.1.2, 1.1.1.21
   Butanol + NADP+ → Butanal + H+ + NADPH  (cytosol)
   Genes: k141_68_27

3. Butanol synthase, EC 1.1.1.-
   Butanal + H+ + NADH ⇌ 1-Butanol + NAD+  (cytosol)
   Genes: k141_39_136 or k141_67_12 or k141_68_27 or k141_71_31

4. Butanol synthase (NADPH), EC 1.1.1.-, 1.1.1.1, 1.1.1.188, 1.1.1.2, 1.1.1.21
   Butanal + H+ + NADPH → 1-Butanol + NADP+  (cytosol)
   Genes: k141_39_136 or k141_68_27

5. 3-HYDROXYBUTYRATE-DEHYDROGENASE-RXN, EC 1.1.1.30
   (R)-3-Hydroxybutanoate + NAD+ ⇌ Acetoacetate + H+ + NADH  (cytosol)
   Genes: k141_69_165 or k141_71_31

6. Butyrate kinase, EC 2.7.2.7
   ATP + Butyrate (n-C4:0) ⇌ ADP + Butanoyl phosphate  (cytosol)
   Genes: k141_9_59

7. Phosphate butyryltransferase, EC 2.3.1.19
   Butanoyl-CoA + Phosphate ⇌ Butanoyl phosphate + CoA  (cytosol)
   Genes: k141_9_60

8. HCO3 equilibration reaction, EC 4.2.1.1
   CO2 + H2O ⇌ H+ + Bicarbonate  (cytosol)
   Genes: k141_33_62 (can also be spontaneous)

9. SSAH
   2 H+ + NADH + Succinic semialdehyde ⇌ 4-hydroxybutyrate + NAD+  (cytosol)

10. A4HBCT
   Acetyl-CoA + 4-hydroxybutyrate → 4-Hydroxybutanoyl-CoA + Acetate + H+  (cytosol)
   Genes: k141_48_4

11. 4-hydroxybutanoyl-CoA dehydratase
   4-Hydroxybutanoyl-CoA → H2O + Vinylacetyl-CoA  (cytosol)

12. T2ECR
   Crotonoyl-CoA + H+ + NADPH → Butanoyl-CoA + NADP+  (cytosol)
   Genes: k141_67_49

13. BNOCA
   Butanoyl-CoA + H+ + NADPH → Butanal + CoA + NADP+  (cytosol)
   Genes: k141_39_136 or k141_68_27

14. Butyryl-coA reductase (NADH), EC 1.2.1.10, 1.2.1.57, 1.2.1.87
   Butanoyl-CoA + H+ + NADH → Butanal + CoA + NAD+  (cytosol)
   Genes: k141_39_136 or k141_68_27

15. Acetoin dehydrogenase, EC 1.1.1.303
   R Acetoin + NAD+ → Diacetyl + H+ + NADH  (cytosol)

16. ACTD_1
   Diacetyl + NADH + H+ → R Acetoin + NAD+  (cytosol)
   Genes: k141_45_57

17. SAOR
   Diacetyl + NADH + H+ → S-acetoin + NAD+  (cytosol)
   Genes: k141_45_57

Subsystem: Butanoate metabolism